C_difficile_630 (cumbof/muODE): glyoxylate cycle
Organism: an organism or community that the file does not name
7 reactions and 1 gene.

1. citrate hydroxymutase, EC 4.2.1.3
   Citrate <=> Isocitrate  (cytosol)
   Genes: NC_009089_1_848
   KEGG R01324; MetaNetX MNXR95384

2. isocitrate hydro-lyase (cis-aconitate-forming), EC 4.2.1.3
   Isocitrate <=> H2O + cis-Aconitate  (cytosol)
   Genes: NC_009089_1_848
   KEGG R01900; MetaNetX MNXR95387

3. citrate hydro-lyase (cis-aconitate-forming), EC 4.2.1.3
   Citrate <=> H2O + cis-Aconitate  (cytosol)
   Genes: NC_009089_1_848
   KEGG R01325; MetaNetX MNXR95386

4. isocitrate hydro-lyase (cis-aconitate-forming), EC 4.2.1.3
   D-threo-Isocitric acid <=> H2O + cis-Aconitate  (cytosol)
   Genes: NC_009089_1_848

5. isocitrate hydro-lyase (cis-aconitate-forming), EC 4.2.1.3
   D-erythro-Isocitric acid <=> H2O + cis-Aconitate  (cytosol)
   Genes: NC_009089_1_848

6. citrate hydroxymutase, EC 4.2.1.3
   Citrate <=> D-threo-Isocitric acid  (cytosol)
   Genes: NC_009089_1_848

7. citrate hydroxymutase, EC 4.2.1.3
   Citrate <=> D-erythro-Isocitric acid  (cytosol)
   Genes: NC_009089_1_848